Model Exported from COBRA Toolbox (emilpaulitz/PCM): pyruvate decarboxylation
Organism: an organism or community that the file does not name
7 reactions and 5 genes.

1. Pyr dehydrogenase (PyrDH2_h_EXP_1), EC 1.2.4.1
   (R)-N6-lipoyl-L-lysyl-[protein] + 2-(alpha-Hydroxyethyl)thiamine diphosphate → ThPP, Thiamine pyrophosphate + (R)-N6-(S8-acetyldihydrolipoyl)-L-lysine residue  (chloroplast)
   Genes: ATJea_1G10090

2. DHL acetyltransferase (DHLAcT_h_EXP_1), EC 2.3.1.12
   (R)-N6-(S8-acetyldihydrolipoyl)-L-lysine residue + CoA → [FA0705] CoA 2:0 [Acetyl coenzyme A] + (R)-N6-dihydrolipoyl-L-lysyl-(protein)  (chloroplast)
   Genes: ATJea_1G40600

3. DHL acetyltransferase (reversible) (DHLAcT_h_REV_EXP_1), EC 2.3.1.12
   [FA0705] CoA 2:0 [Acetyl coenzyme A] + (R)-N6-dihydrolipoyl-L-lysyl-(protein) → (R)-N6-(S8-acetyldihydrolipoyl)-L-lysine residue + CoA  (chloroplast)
   Genes: ATJea_1G40600

4. DHL acetyltransferase (DHLAcT_h_EXP_2), EC 2.3.1.12
   (R)-N6-(S8-acetyldihydrolipoyl)-L-lysine residue + CoA → [FA0705] CoA 2:0 [Acetyl coenzyme A] + (R)-N6-dihydrolipoyl-L-lysyl-(protein)  (chloroplast)
   Genes: ATJea_3G34840

5. DHL acetyltransferase (reversible) (DHLAcT_h_REV_EXP_2), EC 2.3.1.12
   [FA0705] CoA 2:0 [Acetyl coenzyme A] + (R)-N6-dihydrolipoyl-L-lysyl-(protein) → (R)-N6-(S8-acetyldihydrolipoyl)-L-lysine residue + CoA  (chloroplast)
   Genes: ATJea_3G34840

6. Pyr dehydrogenase (PyrDH2_h_EXP_2), EC 1.2.4.1
   (R)-N6-lipoyl-L-lysyl-[protein] + 2-(alpha-Hydroxyethyl)thiamine diphosphate → ThPP, Thiamine pyrophosphate + (R)-N6-(S8-acetyldihydrolipoyl)-L-lysine residue  (chloroplast)
   Genes: ATJea_1G36830

7. Pyr dehydrogenase (PyrDH2_h_EXP_3), EC 1.2.4.1
   (R)-N6-lipoyl-L-lysyl-[protein] + 2-(alpha-Hydroxyethyl)thiamine diphosphate → ThPP, Thiamine pyrophosphate + (R)-N6-(S8-acetyldihydrolipoyl)-L-lysine residue  (chloroplast)
   Genes: ATJea_2G33660

Genes: ATJea_1G40600, ATJea_3G34840, ATJea_1G10090, ATJea_1G36830, ATJea_2G33660